Valine, leucine and isoleucine degradation in an organism or community that the file does not name
Subsystem of SRR9206456.asm1 (Gibbons-Lab/2021_microbiome_course_data), a genome-scale metabolic model of an organism or community that the file does not name. It holds 6 reactions and 3 genes.
The model file names no subsystems; reactions are grouped by the subsystem or pathway that their identifiers have in BiGG, VMH, KEGG or MetaCyc, so a group may be only a fragment of its pathway.

- Trans-2-Methylbut-2-enoyl-CoA + H2O => (S)-3-Hydroxy-2-methylbutyryl-CoA in the cytosol. 2 Methylprop 2 enoyl CoA  2 Methylbut 2 enoyl CoA (EC 4.2.1.17), no gene assigned.
- (S)-3-Hydroxy-2-methylbutyryl-CoA + NAD+ <=> 2-Methyl-3-acetoacetyl-CoA + H+ + NADH in the cytosol. 3 hydroxyacyl CoA dehydrogenase  2 Methylacetoacetyl CoA (EC 1.1.1.178, 1.1.1.35), encoded by k141_60_57.
- 2-Methyl-3-acetoacetyl-CoA + CoA => Acetyl-CoA + Propanoyl-CoA in the cytosol. 2-Methylacetyl-CoA thiolase (EC 2.3.1.16, 2.3.1.9), no gene assigned.
- 4-Methyl-2-oxopentanoate + CoA + NAD+ <=> CO2 + Isovaleryl-CoA + NADH in the cytosol. 2-oxoisovalerate dehydrogenase (acylating; 4-methyl-2-oxopentaoate) (EC 1.2.1.25), encoded by k141_28_1 or k141_35_4.
- 3-Methyl-2-oxobutanoate + CoA + NAD+ => CO2 + Isobutyryl-CoA + NADH in the cytosol. 2-oxoisovalerate dehydrogenase (acylating; 3-methyl-2-oxobutanoate) (EC 1.2.1.25), encoded by k141_28_1 or k141_35_4.
- (S)-3-Methyl-2-oxopentanoate + CoA + NAD+ => 2-Methylbutanoyl-CoA + CO2 + NADH in the cytosol. 2-oxoisovalerate dehydrogenase (acylating; 3-methyl-2-oxopentanoate) (EC 1.2.1.25), encoded by k141_28_1 or k141_35_4.